Vitamin B6 metabolism in an organism or community that the file does not name
Subsystem of GCF_964062635.1_Pediococcus_ethanolidurans_CIRM-BIA2669_protein_gapfilled_noO2_appliedMedium (Shinzen31/models_gapfilled), a genome-scale metabolic model of an organism or community that the file does not name. It holds 3 reactions and 1 gene.
The model file names no subsystems; reactions are grouped by the subsystem or pathway that their identifiers have in BiGG, VMH, KEGG or MetaCyc, so a group may be only a fragment of its pathway.

reaction | equation | compartment | EC | gene rule | PMID
Pyridoxal 5-phosphate synthase | L-Glutamine + Glyceraldehyde3-phosphate + D-Ribulose5-phosphate → 3 H2O + Phosphate + Pyridoxal phosphate + L-Glutamate + H+ | cytosol | - | - | -
ATP:pyridoxal 5'-phosphotransferase | PM + ATP → Pyridoxamine phosphate + ADP + H+ | cytosol | 2.7.1.35 | WP_260365710.1 | -
ATP:pyridoxal 5'-phosphotransferase | Pyridoxal + ATP → ADP + Pyridoxal phosphate + H+ | cytosol | 2.7.1.35 | WP_260365710.1 | -